Transport, extracellular in Lactobacillus delbrueckii subsp. bulgaricus
Subsystem of Lactobacillus delbrueckii subsp. bulgaricus ATCC BAA-365 (opencobra/cobratoolbox), a genome-scale metabolic model of Lactobacillus delbrueckii subsp. bulgaricus. It holds 99 reactions and 66 genes.

- acetaldehyde [extracellular space] <=> acetaldehyde [cytosol]. Acetaldehyde Reversible Transport, no gene assigned.
- acetate [extracellular space] + H+ [extracellular space] <=> acetate [cytosol] + H+ [cytosol]. Acetate Reversible Transport via Proton Symport, no gene assigned.
- 2-Oxoglutarate [cytosol] + (S)-malate(2-) [extracellular space] <=> 2-Oxoglutarate [extracellular space] + (S)-malate(2-) [cytosol]. alpha-ketoglutarate/malate transporter, encoded by 321956.5.peg.1630.
- L-alanyl-L-aspartate [extracellular space] + ATP [cytosol] + H2O [cytosol] => ADP [cytosol] + L-alanyl-L-aspartate [cytosol] + H+ [cytosol] + phosphate [cytosol]. L-alanyl-L-aspartate transport via ABC system, encoded by (321956.5.peg.1116 and 321956.5.peg.1117 and 321956.5.peg.1119 and 321956.5.peg.1120) or 321956.5.peg.161 or 321956.5.peg.206 or (321956.5.peg.207 and 321956.5.peg.209 and 321956.5.peg.210 and 321956.5.peg.211) or 321956.5.peg.291 or 321956.5.peg.645.
- L-alanyl-L-glutamine [extracellular space] + ATP [cytosol] + H2O [cytosol] => ADP [cytosol] + L-alanyl-L-glutamine [cytosol] + H+ [cytosol] + phosphate [cytosol]. L-alanyl-L-glutamine transport via ABC system, encoded by (321956.5.peg.1116 and 321956.5.peg.1117 and 321956.5.peg.1119 and 321956.5.peg.1120) or 321956.5.peg.161 or 321956.5.peg.206 or (321956.5.peg.207 and 321956.5.peg.209 and 321956.5.peg.210 and 321956.5.peg.211) or 321956.5.peg.291 or 321956.5.peg.645.
- L-alanyl-L-glutamate [extracellular space] + ATP [cytosol] + H2O [cytosol] => ADP [cytosol] + L-alanyl-L-glutamate [cytosol] + H+ [cytosol] + phosphate [cytosol]. L-alanyl-L-glutamate transport via ABC system, encoded by (321956.5.peg.1116 and 321956.5.peg.1117 and 321956.5.peg.1119 and 321956.5.peg.1120) or 321956.5.peg.161 or 321956.5.peg.206 or (321956.5.peg.207 and 321956.5.peg.209 and 321956.5.peg.210 and 321956.5.peg.211) or 321956.5.peg.291 or 321956.5.peg.645.
- L-alanylglycine [extracellular space] + ATP [cytosol] + H2O [cytosol] => ADP [cytosol] + L-alanylglycine [cytosol] + H+ [cytosol] + phosphate [cytosol]. L-alanylglycine transport via ABC system, encoded by (321956.5.peg.1116 and 321956.5.peg.1117 and 321956.5.peg.1119 and 321956.5.peg.1120) or 321956.5.peg.161 or 321956.5.peg.206 or (321956.5.peg.207 and 321956.5.peg.209 and 321956.5.peg.210 and 321956.5.peg.211) or 321956.5.peg.291 or 321956.5.peg.645.
- L-alanyl-L-histidine [extracellular space] + ATP [cytosol] + H2O [cytosol] => ADP [cytosol] + L-alanyl-L-histidine [cytosol] + H+ [cytosol] + phosphate [cytosol]. L-alanyl-L-histidine transport via ABC system, encoded by (321956.5.peg.1116 and 321956.5.peg.1117 and 321956.5.peg.1119 and 321956.5.peg.1120) or 321956.5.peg.161 or 321956.5.peg.206 or (321956.5.peg.207 and 321956.5.peg.209 and 321956.5.peg.210 and 321956.5.peg.211) or 321956.5.peg.291 or 321956.5.peg.645.
- L-alanyl-L-leucine [extracellular space] + ATP [cytosol] + H2O [cytosol] => ADP [cytosol] + L-alanyl-L-leucine [cytosol] + H+ [cytosol] + phosphate [cytosol]. L-alanyl-L-leucine transport via ABC system, encoded by (321956.5.peg.1116 and 321956.5.peg.1117 and 321956.5.peg.1119 and 321956.5.peg.1120) or 321956.5.peg.161 or 321956.5.peg.206 or (321956.5.peg.207 and 321956.5.peg.209 and 321956.5.peg.210 and 321956.5.peg.211) or 321956.5.peg.291 or 321956.5.peg.645.
- L-alanyl-L-threonine [extracellular space] + ATP [cytosol] + H2O [cytosol] => ADP [cytosol] + L-alanyl-L-threonine [cytosol] + H+ [cytosol] + phosphate [cytosol]. L-alanyl-L-threonine transport via ABC system, encoded by (321956.5.peg.1116 and 321956.5.peg.1117 and 321956.5.peg.1119 and 321956.5.peg.1120) or 321956.5.peg.161 or 321956.5.peg.206 or (321956.5.peg.207 and 321956.5.peg.209 and 321956.5.peg.210 and 321956.5.peg.211) or 321956.5.peg.291 or 321956.5.peg.645.
- L-alanine [extracellular space] + H+ [extracellular space] <=> L-alanine [cytosol] + H+ [cytosol]. L-Alanine Reversible Transport via Proton Symport, no gene assigned.
- L-argininium(1+) [extracellular space] + ATP [cytosol] + H2O [cytosol] => ADP [cytosol] + L-argininium(1+) [cytosol] + H+ [cytosol] + phosphate [cytosol]. L-arginine transport via ABC system (EC 3.6.3.21), no gene assigned.
- L-asparagine [extracellular space] + H+ [extracellular space] <=> L-asparagine [cytosol] + H+ [cytosol]. L-asparagine reversible transport via proton symport, no gene assigned.
- L-aspartate(1-) [extracellular space] + H+ [extracellular space] <=> L-aspartate(1-) [cytosol] + H+ [cytosol]. L-aspartate reversible transport via proton symport, no gene assigned.
- ATP [cytosol] + Biotin [extracellular space] + H2O [cytosol] => ADP [cytosol] + Biotin [cytosol] + H+ [cytosol] + phosphate [cytosol]. Biotin transport via ABC system, encoded by 321956.5.peg.62.
- ATP [cytosol] + calcium(2+) [extracellular space] + H2O [cytosol] => ADP [cytosol] + calcium(2+) [cytosol] + H+ [cytosol] + phosphate [cytosol]. calcium transport via ABC system (EC 3.6.3, 3.6.3.8), no gene assigned.
- ATP [cytosol] + Cadmium [cytosol] + H2O [cytosol] => ADP [cytosol] + Cadmium [extracellular space] + H+ [cytosol] + phosphate [cytosol]. cadmium transport out via ABC system (EC 3.6.3.3, 3.6.3.46), encoded by 321956.5.peg.524 or 321956.5.peg.995.
- Cadmium [cytosol] + H+ [extracellular space] + potassium [extracellular space] <=> Cadmium [extracellular space] + H+ [cytosol] + potassium [cytosol]. cadmium transport out via antiport, reversible, encoded by 321956.5.peg.1053.
- potassium [extracellular space] <=> potassium [cytosol]. potassium transport via uniport reversible (facilitated diffusion), encoded by 321956.5.peg.1275.
- H+ [extracellular space] + potassium [extracellular space] + Zinc [cytosol] <=> H+ [cytosol] + potassium [cytosol] + Zinc [extracellular space]. Zinc transport out via antiport, encoded by 321956.5.peg.1053.
- ATP [cytosol] + H2O [cytosol] + Zinc [extracellular space] => ADP [cytosol] + H+ [cytosol] + phosphate [cytosol] + Zinc [cytosol]. zinc transport via ABC system (EC 3.6.3.5), encoded by 321956.5.peg.1586 and 321956.5.peg.1587 and 321956.5.peg.541.
- cellobiose [extracellular space] + Phosphoenolpyruvate [cytosol] => 6-Phospho-beta-D-glucosyl-(1,4)-D-glucose [cytosol] + pyruvate [cytosol]. cellobiose transport via PEPPyr PTS, encoded by 321956.5.peg.429.
- ATP [cytosol] + L-cysteinylglycine [extracellular space] + H2O [cytosol] => ADP [cytosol] + L-cysteinylglycine [cytosol] + H+ [cytosol] + phosphate [cytosol]. L-cysteinylglycine transport via ABC system, encoded by (321956.5.peg.1116 and 321956.5.peg.1117 and 321956.5.peg.1119 and 321956.5.peg.1120) or 321956.5.peg.161 or 321956.5.peg.206 or (321956.5.peg.207 and 321956.5.peg.209 and 321956.5.peg.210 and 321956.5.peg.211) or 321956.5.peg.291 or 321956.5.peg.645.
- cholesterol [extracellular space] => cholesterol [cytosol]. Cholesterol uptake (extracellular), no gene assigned.
- CO2 [extracellular space] <=> CO2 [cytosol]. CO2 Transporter via Diffusion, no gene assigned.
- Coprostanol [cytosol] => Coprostanol [extracellular space]. Coprostanol export, no gene assigned.
- L-cysteine [extracellular space] + H+ [extracellular space] <=> L-cysteine [cytosol] + H+ [cytosol]. L-cysteine reversible transport via proton symport, no gene assigned.
- ATP [cytosol] + Co2+ [extracellular space] + H2O [cytosol] => ADP [cytosol] + Co2+ [cytosol] + H+ [cytosol] + phosphate [cytosol]. Cobalt transport via ABC system, no gene assigned.
- 2-deoxyadenosine [extracellular space] + H+ [extracellular space] <=> 2-deoxyadenosine [cytosol] + H+ [cytosol]. deoxyadenosine transport in via proton symport reversible, no gene assigned.
- D-alanine [extracellular space] + H+ [extracellular space] <=> D-alanine [cytosol] + H+ [cytosol]. D-Alanine Transport via Proton Symport, encoded by 321956.5.peg.1434 or 321956.5.peg.1434.
- H+ [extracellular space] + D-serine [extracellular space] <=> H+ [cytosol] + D-serine [cytosol]. d_Serine transport via proton symport, encoded by 321956.5.peg.1434.
- H+ [extracellular space] + (R)-lactate [extracellular space] <=> H+ [cytosol] + (R)-lactate [cytosol]. D-Lactate Transport via Proton Symport, no gene assigned.
- ethanol [extracellular space] <=> ethanol [cytosol]. Ethanol Reversible Transport, no gene assigned.
- ATP [cytosol] + Fe2+ [extracellular space] + H2O [cytosol] => ADP [cytosol] + Fe2+ [cytosol] + H+ [cytosol] + phosphate [cytosol]. iron (II) transport via ABC system, no gene assigned.
- ATP [cytosol] + Fe3+ [extracellular space] + H2O [cytosol] => ADP [cytosol] + Fe3+ [cytosol] + H+ [cytosol] + phosphate [cytosol]. iron (III) transport via ABC system (EC 3.6.3.30), no gene assigned.
- Formate [extracellular space] <=> Formate [cytosol]. formate transport via diffusion, no gene assigned.
- D-Fructose [extracellular space] + Phosphoenolpyruvate [cytosol] => D-Fructose 1-phosphate [cytosol] + pyruvate [cytosol]. D-fructose transport via PEP:Pyr PTS, encoded by 321956.5.peg.1590 and 321956.5.peg.455 and 321956.5.peg.456.
- ATP [cytosol] + L-glutamine [extracellular space] + H2O [cytosol] => ADP [cytosol] + L-glutamine [cytosol] + H+ [cytosol] + phosphate [cytosol]. L-glutamine transport via ABC system (EC 3.6.3.21), encoded by 321956.5.peg.1047 or 321956.5.peg.1097 or 321956.5.peg.1701 or (321956.5.peg.1701 and 321956.5.peg.1702) or (321956.5.peg.404 and 321956.5.peg.405 and 321956.5.peg.406 and 321956.5.peg.407 and 321956.5.peg.408).
- L-glutamate(1-) [extracellular space] + H+ [extracellular space] <=> L-glutamate(1-) [cytosol] + H+ [cytosol]. L-glutamate transport via proton symport, reversible, no gene assigned.
- ATP [cytosol] + Glycyl-L-asparagine [extracellular space] + H2O [cytosol] => ADP [cytosol] + Glycyl-L-asparagine [cytosol] + H+ [cytosol] + phosphate [cytosol]. Glycyl-L-asparagine transport via ABC system, encoded by (321956.5.peg.1116 and 321956.5.peg.1117 and 321956.5.peg.1119 and 321956.5.peg.1120) or 321956.5.peg.161 or 321956.5.peg.206 or (321956.5.peg.207 and 321956.5.peg.209 and 321956.5.peg.210 and 321956.5.peg.211) or 321956.5.peg.291 or 321956.5.peg.645.
- ATP [cytosol] + Glycyl-L-aspartate [extracellular space] + H2O [cytosol] => ADP [cytosol] + Glycyl-L-aspartate [cytosol] + H+ [cytosol] + phosphate [cytosol]. Glycyl-L-aspartate transport via ABC system, encoded by (321956.5.peg.1116 and 321956.5.peg.1117 and 321956.5.peg.1119 and 321956.5.peg.1120) or 321956.5.peg.161 or 321956.5.peg.206 or (321956.5.peg.207 and 321956.5.peg.209 and 321956.5.peg.210 and 321956.5.peg.211) or 321956.5.peg.291 or 321956.5.peg.645.
- ATP [cytosol] + glycine betaine [extracellular space] + H2O [cytosol] => ADP [cytosol] + glycine betaine [cytosol] + H+ [cytosol] + phosphate [cytosol]. Glycine betaine transport via ABC system, encoded by 321956.5.peg.944 and 321956.5.peg.945.
- ATP [cytosol] + Gly-Cys [extracellular space] + H2O [cytosol] => ADP [cytosol] + Gly-Cys [cytosol] + H+ [cytosol] + phosphate [cytosol]. Gly-Cys ABC transporter, encoded by (321956.5.peg.1116 and 321956.5.peg.1117 and 321956.5.peg.1119 and 321956.5.peg.1120) or 321956.5.peg.161 or 321956.5.peg.206 or (321956.5.peg.207 and 321956.5.peg.209 and 321956.5.peg.210 and 321956.5.peg.211) or 321956.5.peg.291 or 321956.5.peg.645.
- Glycerol [cytosol] <=> Glycerol [extracellular space]. Glycerol Transport via Channel, encoded by 321956.5.peg.50.
- ATP [cytosol] + Glycyl-L-glutamine [extracellular space] + H2O [cytosol] => ADP [cytosol] + Glycyl-L-glutamine [cytosol] + H+ [cytosol] + phosphate [cytosol]. Glycyl-L-glutamine transport via ABC system, encoded by (321956.5.peg.1116 and 321956.5.peg.1117 and 321956.5.peg.1119 and 321956.5.peg.1120) or 321956.5.peg.161 or 321956.5.peg.206 or (321956.5.peg.207 and 321956.5.peg.209 and 321956.5.peg.210 and 321956.5.peg.211) or 321956.5.peg.291 or 321956.5.peg.645.
- ATP [cytosol] + Glycyl-L-glutamate [extracellular space] + H2O [cytosol] => ADP [cytosol] + Glycyl-L-glutamate [cytosol] + H+ [cytosol] + phosphate [cytosol]. Glycyl-L-glutamate transport via ABC system, encoded by (321956.5.peg.1116 and 321956.5.peg.1117 and 321956.5.peg.1119 and 321956.5.peg.1120) or 321956.5.peg.161 or 321956.5.peg.206 or (321956.5.peg.207 and 321956.5.peg.209 and 321956.5.peg.210 and 321956.5.peg.211) or 321956.5.peg.291 or 321956.5.peg.645.
- Glycylleucine [extracellular space] + H+ [extracellular space] => Glycylleucine [cytosol] + H+ [cytosol]. Transport of Glycylleucine by the Apical Pept1 Amino Acid Transporters, encoded by (321956.5.peg.1116 and 321956.5.peg.1117 and 321956.5.peg.1119 and 321956.5.peg.1120) or 321956.5.peg.161 or 321956.5.peg.206 or (321956.5.peg.207 and 321956.5.peg.209 and 321956.5.peg.210 and 321956.5.peg.211) or 321956.5.peg.291 or 321956.5.peg.645.
- ATP [cytosol] + Glycyl-L-methionine [extracellular space] + H2O [cytosol] => ADP [cytosol] + Glycyl-L-methionine [cytosol] + H+ [cytosol] + phosphate [cytosol]. Glycyl-L-methionine transport via ABC system, encoded by (321956.5.peg.1116 and 321956.5.peg.1117 and 321956.5.peg.1119 and 321956.5.peg.1120) or 321956.5.peg.161 or 321956.5.peg.206 or (321956.5.peg.207 and 321956.5.peg.209 and 321956.5.peg.210 and 321956.5.peg.211) or 321956.5.peg.291 or 321956.5.peg.645.
- ATP [cytosol] + Glycylphenylalanine [extracellular space] + H2O [cytosol] => ADP [cytosol] + Glycylphenylalanine [cytosol] + H+ [cytosol] + phosphate [cytosol]. Glycyl-L-phenylalanine transport via ABC system, encoded by (321956.5.peg.1116 and 321956.5.peg.1117 and 321956.5.peg.1119 and 321956.5.peg.1120) or 321956.5.peg.161 or 321956.5.peg.206 or (321956.5.peg.207 and 321956.5.peg.209 and 321956.5.peg.210 and 321956.5.peg.211) or 321956.5.peg.291 or 321956.5.peg.645.
- ATP [cytosol] + Glycylproline [extracellular space] + H2O [cytosol] => ADP [cytosol] + Glycylproline [cytosol] + H+ [cytosol] + phosphate [cytosol]. Glycyl-L-proline transport via ABC system, encoded by (321956.5.peg.1116 and 321956.5.peg.1117 and 321956.5.peg.1119 and 321956.5.peg.1120) or 321956.5.peg.161 or 321956.5.peg.206 or (321956.5.peg.207 and 321956.5.peg.209 and 321956.5.peg.210 and 321956.5.peg.211) or 321956.5.peg.291 or 321956.5.peg.645.
- ATP [cytosol] + Glycyl-L-tyrosine [extracellular space] + H2O [cytosol] => ADP [cytosol] + Glycyl-L-tyrosine [cytosol] + H+ [cytosol] + phosphate [cytosol]. Glycyl-L-tyrosine transport via ABC system, encoded by (321956.5.peg.1116 and 321956.5.peg.1117 and 321956.5.peg.1119 and 321956.5.peg.1120) or 321956.5.peg.161 or 321956.5.peg.206 or (321956.5.peg.207 and 321956.5.peg.209 and 321956.5.peg.210 and 321956.5.peg.211) or 321956.5.peg.291 or 321956.5.peg.645.
- Glycine [extracellular space] + H+ [extracellular space] <=> Glycine [cytosol] + H+ [cytosol]. Glycine Reversible Transport via Proton Symport, encoded by 321956.5.peg.1434.
- H2O [extracellular space] <=> H2O [cytosol]. H2O Transport via Diffusion, no gene assigned.
- ATP [cytosol] + H2O [cytosol] + Hg2+ [cytosol] => ADP [cytosol] + H+ [cytosol] + Hg2+ [extracellular space] + phosphate [cytosol]. Mercury (Hg+2) ABC transporter, encoded by 321956.5.peg.524 or 321956.5.peg.995.
- H+ [extracellular space] + L-histidine [extracellular space] <=> H+ [cytosol] + L-histidine [cytosol]. L-histidine reversible transport via proton symport, no gene assigned.
- Hypoxanthine [extracellular space] => Hypoxanthine [cytosol]. Hypoxanthine transport irreversible, encoded by 321956.5.peg.1703.
- H+ [extracellular space] + L-isoleucine [extracellular space] <=> H+ [cytosol] + L-isoleucine [cytosol]. L-isoleucine reversible transport via proton symport, encoded by 321956.5.peg.380.
- ATP [cytosol] + H2O [cytosol] + Lactose [extracellular space] => ADP [cytosol] + H+ [cytosol] + Lactose [cytosol] + phosphate [cytosol]. lactose transport via ABC system (import), no gene assigned.
- H+ [extracellular space] + L-leucine [extracellular space] <=> H+ [cytosol] + L-leucine [cytosol]. L-leucine reversible transport via proton symport, encoded by 321956.5.peg.380.
- H+ [extracellular space] + L-lysinium(1+) [extracellular space] <=> H+ [cytosol] + L-lysinium(1+) [cytosol]. L-lysine reversible transport via proton symport, no gene assigned.
- ATP [cytosol] + H2O [cytosol] + Maltohexaose [extracellular space] => ADP [cytosol] + H+ [cytosol] + Maltohexaose [cytosol] + phosphate [cytosol]. maltohexaose transport via ABC system, encoded by 321956.5.peg.150.
- ATP [cytosol] + H2O [cytosol] + maltotriose [extracellular space] => ADP [cytosol] + H+ [cytosol] + maltotriose [cytosol] + phosphate [cytosol]. Maltotriose transport via ABC system (EC 3.6.3), encoded by 321956.5.peg.150.
- ATP [cytosol] + H2O [cytosol] + Maltose [extracellular space] => ADP [cytosol] + H+ [cytosol] + Maltose [cytosol] + phosphate [cytosol]. maltose transport via ABC system (EC 3.6.3.19), encoded by 321956.5.peg.150.
- D-Mannose [extracellular space] + Phosphoenolpyruvate [cytosol] => D-Mannose 6-phosphate [cytosol] + pyruvate [cytosol]. D-mannose transport via PEP:Pyr PTS, encoded by 321956.5.peg.1437 and 321956.5.peg.1438 and 321956.5.peg.1439 and 321956.5.peg.455 and 321956.5.peg.456.
- ATP [cytosol] + H2O [cytosol] + L-methionyl-L-alanine [extracellular space] => ADP [cytosol] + H+ [cytosol] + L-methionyl-L-alanine [cytosol] + phosphate [cytosol]. L-methionyl-L-alanine transport via ABC system, encoded by (321956.5.peg.1116 and 321956.5.peg.1117 and 321956.5.peg.1119 and 321956.5.peg.1120) or 321956.5.peg.161 or 321956.5.peg.206 or (321956.5.peg.207 and 321956.5.peg.209 and 321956.5.peg.210 and 321956.5.peg.211) or 321956.5.peg.291 or 321956.5.peg.645.
- ATP [cytosol] + H2O [cytosol] + D-Methionine [extracellular space] => ADP [cytosol] + H+ [cytosol] + D-Methionine [cytosol] + phosphate [cytosol]. D-methionine transport via ABC system, encoded by 321956.5.peg.650 and 321956.5.peg.652 and 321956.5.peg.76.
- ATP [cytosol] + H2O [cytosol] + L-Methionine Sulfoxide [extracellular space] => ADP [cytosol] + H+ [cytosol] + L-Methionine Sulfoxide [cytosol] + phosphate [cytosol]. L-methionine S-oxide transport via ABC system, encoded by 321956.5.peg.650 and 321956.5.peg.652 and 321956.5.peg.76.
- L-Methionine Sulfoxide + Reduced thioredoxin <=> H2O + L-methionine + Oxidized thioredoxin in the cytosol. L-methionine-S-oxide reductase, reversible, encoded by 321956.5.peg.539 or 321956.5.peg.837 or 321956.5.peg.896.
- ATP [cytosol] + H2O [cytosol] + L-methionine-R-sulfoxide [extracellular space] => ADP [cytosol] + H+ [cytosol] + L-methionine-R-sulfoxide [cytosol] + phosphate [cytosol]. L-methionine R-oxide transport via ABC system, encoded by 321956.5.peg.650 and 321956.5.peg.652 and 321956.5.peg.76.
- ATP [cytosol] + H2O [cytosol] + L-methionine [extracellular space] => ADP [cytosol] + H+ [cytosol] + L-methionine [cytosol] + phosphate [cytosol]. L-methionine transport via ABC system, encoded by 321956.5.peg.650 and 321956.5.peg.652 and 321956.5.peg.76.
- ATP [cytosol] + H2O [cytosol] + magnesium [extracellular space] => ADP [cytosol] + H+ [cytosol] + magnesium [cytosol] + phosphate [cytosol]. magnesium transport via ABC system (EC 3.6.3.2), no gene assigned.
- ATP [cytosol] + H2O [cytosol] + Mn2+ [extracellular space] => ADP [cytosol] + H+ [cytosol] + Mn2+ [cytosol] + phosphate [cytosol]. manganese transport via ABC system (EC 3.6.3.35), encoded by 321956.5.peg.254.
- Nicotinate [extracellular space] => Nicotinate [cytosol]. Uptake of Nicotinic Acid, no gene assigned.
- Ammonium [extracellular space] <=> Ammonium [cytosol]. Transport of Ammonium ion, encoded by 321956.5.peg.1335.
- O2 [extracellular space] <=> O2 [cytosol]. O2 Transport (Diffusion), no gene assigned.
- ATP [cytosol] + H2O [cytosol] + Lead [cytosol] => ADP [cytosol] + H+ [cytosol] + Lead [extracellular space] + phosphate [cytosol]. Lead (Pb+2) ABC transporter, encoded by 321956.5.peg.524 or 321956.5.peg.995.
- H+ [extracellular space] + L-phenylalanine [extracellular space] <=> H+ [cytosol] + L-phenylalanine [cytosol]. L-phenylalanine reversible transport via proton symport, no gene assigned.
- ATP [cytosol] + H2O [cytosol] + phosphate [extracellular space] => ADP [cytosol] + H+ [cytosol] + 2 phosphate [cytosol]. phosphate transport via ABC system (EC 3.6.3.27), encoded by 321956.5.peg.753 and 321956.5.peg.754 and 321956.5.peg.755 and 321956.5.peg.756.
- H+ [extracellular space] + (R)-Pantothenate [extracellular space] <=> H+ [cytosol] + (R)-Pantothenate [cytosol]. Pantothenate reversible transport via proton symport, no gene assigned.
- ATP [cytosol] + H2O [cytosol] + L-proline [extracellular space] => ADP [cytosol] + H+ [cytosol] + phosphate [cytosol] + L-proline [cytosol]. L-proline transport via ABC system, encoded by 321956.5.peg.944 and 321956.5.peg.945.
- ATP [cytosol] + H2O [cytosol] + Putrescine [extracellular space] => ADP [cytosol] + H+ [cytosol] + phosphate [cytosol] + Putrescine [cytosol]. Putrescine-ABC transport (EC 3.6.3.31), encoded by 321956.5.peg.514 and 321956.5.peg.515 and 321956.5.peg.516 and 321956.5.peg.517.
- Pyridoxal [extracellular space] <=> Pyridoxal [cytosol]. Transport of Pyridoxal, no gene assigned.
- H+ [extracellular space] + Riboflavin [extracellular space] <=> H+ [cytosol] + Riboflavin [cytosol]. riboflavin transport in via proton symport reversible, encoded by 321956.5.peg.687.
- Phosphoenolpyruvate [cytosol] + D-glucitol [extracellular space] => pyruvate [cytosol] + D-Sorbitol 6-phosphate [cytosol]. D sorbitol transport via PEPPyr PTS, encoded by 321956.5.peg.455 and 321956.5.peg.456 and 321956.5.peg.468.
- H+ [extracellular space] + L-serine [extracellular space] <=> H+ [cytosol] + L-serine [cytosol]. L-serine reversible transport via proton symport, encoded by 321956.5.peg.1434.
- H+ [extracellular space] + sulfate [extracellular space] <=> H+ [cytosol] + sulfate [cytosol]. sulfate transport in via proton symport, no gene assigned.
- ATP [cytosol] + H2O [cytosol] + Spermidine [extracellular space] => ADP [cytosol] + H+ [cytosol] + phosphate [cytosol] + Spermidine [cytosol]. spermidine transport via ABC system (EC 3.6.3.31), encoded by 321956.5.peg.514 and 321956.5.peg.515 and 321956.5.peg.516 and 321956.5.peg.517.
- H+ [extracellular space] + Succinate [extracellular space] <=> H+ [cytosol] + Succinate [cytosol]. succinate transport via proton symport, no gene assigned.
- ATP [cytosol] + H2O [cytosol] + Thiamin [extracellular space] => ADP [cytosol] + H+ [cytosol] + phosphate [cytosol] + Thiamin [cytosol]. thiamine transport via ABC system, encoded by 321956.5.peg.109 and 321956.5.peg.110.
- H+ [extracellular space] + L-threonine [extracellular space] <=> H+ [cytosol] + L-threonine [cytosol]. L-threonine reversible transport via proton symport, no gene assigned.
- H+ [extracellular space] + L-tryptophan [extracellular space] <=> H+ [cytosol] + L-tryptophan [cytosol]. L-tryptophan reversible transport via proton symport, no gene assigned.
- H+ [extracellular space] + L-tyrosine [extracellular space] <=> H+ [cytosol] + L-tyrosine [cytosol]. L-tyrosine reversible transport via proton symport, no gene assigned.
- H+ [extracellular space] + uracil [extracellular space] => H+ [cytosol] + uracil [cytosol]. uracil transport in via proton symport, encoded by 321956.5.peg.431.
- Urea [extracellular space] <=> Urea [cytosol]. Urea Transport via Facilitate Diffusion, no gene assigned.
- H+ [extracellular space] + L-valine [extracellular space] <=> H+ [cytosol] + L-valine [cytosol]. L-valine reversible transport via proton symport, encoded by 321956.5.peg.380.
- H+ [extracellular space] + Xanthine [extracellular space] => H+ [cytosol] + Xanthine [cytosol]. xanthine transport in via proton symport, encoded by 321956.5.peg.219.
- Chloride [extracellular space] <=> Chloride [cytosol]. Major Facilitator(MFS) TCDB:2.A.1.14.6, no gene assigned.
- ATP [cytosol] + Cu2+ [extracellular space] + H2O [cytosol] => ADP [cytosol] + Cu2+ [cytosol] + H+ [cytosol] + phosphate [cytosol]. Copper transport via ABC system (EC 3.6.3.4), encoded by 321956.5.peg.524 or 321956.5.peg.995.
- ATP [cytosol] + Cu2+ [cytosol] + H2O [cytosol] => ADP [cytosol] + Cu2+ [extracellular space] + H+ [cytosol] + phosphate [cytosol]. Copper export via ATPase (EC 3.6.3, 3.6.3.4), encoded by 321956.5.peg.524 or 321956.5.peg.995.

Genes: 321956.5.peg.1630, 321956.5.peg.1116, 321956.5.peg.1117, 321956.5.peg.1119, 321956.5.peg.1120, 321956.5.peg.161, 321956.5.peg.206, 321956.5.peg.207, 321956.5.peg.209, 321956.5.peg.210, 321956.5.peg.211, 321956.5.peg.291, 321956.5.peg.645, 321956.5.peg.62, 321956.5.peg.524, 321956.5.peg.995, 321956.5.peg.1053, 321956.5.peg.429, 321956.5.peg.1434, 321956.5.peg.1590, 321956.5.peg.455, 321956.5.peg.456, 321956.5.peg.1047, 321956.5.peg.1097, 321956.5.peg.1701, 321956.5.peg.1702, 321956.5.peg.404, 321956.5.peg.405, 321956.5.peg.406, 321956.5.peg.407, 321956.5.peg.408, 321956.5.peg.944, 321956.5.peg.945, 321956.5.peg.50, 321956.5.peg.1703, 321956.5.peg.380, 321956.5.peg.1275, 321956.5.peg.150, 321956.5.peg.1437, 321956.5.peg.1438, 321956.5.peg.1439, 321956.5.peg.650, 321956.5.peg.652, 321956.5.peg.76, 321956.5.peg.539, 321956.5.peg.837, 321956.5.peg.896, 321956.5.peg.254, 321956.5.peg.1335, 321956.5.peg.753, 321956.5.peg.754, 321956.5.peg.755, 321956.5.peg.756, 321956.5.peg.514, 321956.5.peg.515, 321956.5.peg.516, 321956.5.peg.517, 321956.5.peg.687, 321956.5.peg.468, 321956.5.peg.109, 321956.5.peg.110, 321956.5.peg.431, 321956.5.peg.219, 321956.5.peg.1586, 321956.5.peg.1587, 321956.5.peg.541